Pathway: Teichoic acid biosynthesis - Acinetobacter baumannii ATCC 17978
KEGG pathway acb00552
Organism: Acinetobacter baumannii ATCC 17978 (Prokaryotes > Bacteria > other Gammaproteobacteria > Acinetobacter)
Projected from a reference pathway through KEGG orthologs, so not all of it need apply to this organism.
Class: Metabolism > Glycan biosynthesis and metabolism

[Reactions]
* di-trans,poly-cis-Undecaprenyl diphosphate => di-trans,poly-cis-Undecaprenyl phosphate. di-trans,poly-cis-Undecaprenyl diphosphate + H2O <=> di-trans,poly-cis-Undecaprenyl phosphate + Orthophosphate (R05627, EC 3.6.1.27). Catalysed by undecaprenyl-diphosphatase: A1S_2768; undecaprenyl-diphosphatase: A1S_2968.

[Other genes on the map]
* A1S_0496: putative phosphatidylglycerophosphatase
